# Histidine metabolism - Cronobacter sakazakii ATCC BAA-894
KEGG pathway esa00340
Organism: Cronobacter sakazakii ATCC BAA-894 (Prokaryotes > Bacteria > Enterobacteria > Cronobacter)
Genes are placed on KEGG's reference pathway by orthology. The organism may not use every step.
Class: Metabolism > Amino acid metabolism

[Histidine biosynthesis, PRPP => histidine (module M00026, complete in this genome)]
Step 1: 5-Phospho-alpha-D-ribose 1-diphosphate <=> 1-(5-Phospho-D-ribosyl)-ATP. 1-(5-Phospho-D-ribosyl)-ATP + Diphosphate <=> ATP + 5-Phospho-alpha-D-ribose 1-diphosphate (R01071, EC 2.4.2.17). Catalysed by ATP phosphoribosyltransferase: ESA_01198.
Step 2: 1-(5-Phospho-D-ribosyl)-ATP => Phosphoribosyl-AMP. 1-(5-Phospho-D-ribosyl)-ATP + H2O <=> Phosphoribosyl-AMP + Diphosphate (R04035, EC 3.6.1.31). Catalysed by phosphoribosyl-AMP cyclohydrolase / phosphoribosyl-ATP pyrophosphohydrolase: ESA_01191.
Step 3: Phosphoribosyl-AMP => 5-(5-Phospho-D-ribosylaminoformimino)-1-(5-phosphoribosyl)-imidazole-4-carboxamide. Phosphoribosyl-AMP + H2O <=> 5-(5-Phospho-D-ribosylaminoformimino)-1-(5-phosphoribosyl)-imidazole-4-carboxamide (R04037, EC 3.5.4.19). Catalysed by phosphoribosyl-AMP cyclohydrolase / phosphoribosyl-ATP pyrophosphohydrolase: ESA_01191.
Step 4: 5-(5-Phospho-D-ribosylaminoformimino)-1-(5-phosphoribosyl)-imidazole-4-carboxamide <=> N-(5'-Phospho-D-1'-ribulosylformimino)-5-amino-1-(5''-phospho-D-ribosyl)-4-imidazolecarboxamide (R04640, EC 5.3.1.16). Catalysed by phosphoribosylformimino-5-aminoimidazole carboxamide ribotide isomerase: ESA_01193.
Step 5: N-(5'-Phospho-D-1'-ribulosylformimino)-5-amino-1-(5''-phospho-D-ribosyl)-4-imidazolecarboxamide => D-erythro-1-(Imidazol-4-yl)glycerol 3-phosphate. N-(5'-Phospho-D-1'-ribulosylformimino)-5-amino-1-(5''-phospho-D-ribosyl)-4-imidazolecarboxamide + L-Glutamine <=> D-erythro-1-(Imidazol-4-yl)glycerol 3-phosphate + 1-(5'-Phosphoribosyl)-5-amino-4-imidazolecarboxamide + L-Glutamate (R04558, EC 4.3.2.10). Catalysed by imidazole glycerol-phosphate synthase subunit HisF: ESA_01192; imidazole glycerol-phosphate synthase subunit HisH: ESA_01194.
Step 6: D-erythro-1-(Imidazol-4-yl)glycerol 3-phosphate => 3-(Imidazol-4-yl)-2-oxopropyl phosphate. D-erythro-1-(Imidazol-4-yl)glycerol 3-phosphate <=> 3-(Imidazol-4-yl)-2-oxopropyl phosphate + H2O (R03457, EC 4.2.1.19). Catalysed by imidazoleglycerol-phosphate dehydratase / histidinol-phosphatase: ESA_01195.
Step 7: 3-(Imidazol-4-yl)-2-oxopropyl phosphate <=> L-Histidinol phosphate. L-Histidinol phosphate + 2-Oxoglutarate <=> 3-(Imidazol-4-yl)-2-oxopropyl phosphate + L-Glutamate (R03243, EC 2.6.1.9). Catalysed by histidinol-phosphate aminotransferase: ESA_01196.
Step 8: L-Histidinol phosphate => L-Histidinol. L-Histidinol phosphate + H2O <=> L-Histidinol + Orthophosphate (R03013, EC 3.1.3.15). Catalysed by imidazoleglycerol-phosphate dehydratase / histidinol-phosphatase: ESA_01195.
Step 9: L-Histidinol => L-Histidinal. L-Histidinol + NAD+ <=> L-Histidinal + NADH + H+ (R03012, EC 1.1.1.23). Catalysed by histidinol dehydrogenase: ESA_01197.
Step 10: L-Histidinal => L-Histidine. L-Histidinal + H2O + NAD+ <=> L-Histidine + NADH + H+ (R01163, EC 1.1.1.23). Catalysed by histidinol dehydrogenase: ESA_01197.

[Modules complete in this genome]
  Histidine biosynthesis, PRPP => histidine (M00026)
